Organism: Homo sapiens
Category: Metabolic

## Summary
A triglyceride (TG, triacylglycerol, TAG, or triacylglyceride) is an ester derived from glycerol and three fatty acids. Triglycerides are the main constituents of body fat in humans and other animals, as well as vegetable fat. They are also present in the blood to enable the bidirectional transference of adipose fat and blood glucose from the liver, and are a major component of human skin oils. (Wikipedia) De novo biosynthesis of triglycerides is also known as the phosphatidic acid pathway, and it is mainly associated with the liver and adipose tissue. All membrane-localized enzymes are coloured dark green in the image. First, dihydroxyacetone phosphate (or glycerone phosphate) from glycolysis is used by the cytosolic enzyme glycerol-3-phosphate dehydrogenase [NAD(+)] to synthesize sn-glycerol 3-phosphate. Second, the mitochondrial outer membrane enzyme glycerol-3-phosphate acyltransferase esterifies an acyl-group to the sn-1 position of sn-glycerol 3-phosphate to form 1-acyl-sn-glycerol 3-phosphate (lysophosphatidic acid or LPA). The next three steps are localized to the endoplasmic reticulum membrane. The enzyme 1-acyl-sn-glycerol-3-phosphate acyltransferase converts LPA into phosphatidic acid (1,2-diacyl-sn-glycerol 3-phosphate) by esterifying an acyl-group to the sn-2 position of the glycerol backbone. Next, magnesium-dependent phosphatidate phosphatase catalyzes the conversion of phosphatidic acid into diacylglycerol. Last, the enzyme diacylglycerol O-acyltransferase synthesizes triacylglycerol from diacylglycerol and a fatty acyl-CoA.

## Reactions
1. NADH + Dihydroxyacetone phosphate + Hydrogen Ion => NAD + Glycerol 3-phosphate; catalyst: Glycerol-3-phosphate dehydrogenase [NAD(+)], cytoplasmic (GPD1)
2. Isoeicosanoyl-CoA + Glycerol 3-phosphate => Coenzyme A + LPA(i-20:0/0:0); catalyst: Glycerol-3-phosphate acyltransferase 1, mitochondrial (GPAM)
3. LPA(i-20:0/0:0) + Isohexadecanoyl-CoA => Coenzyme A + PA(i-20:0/i-16:0); catalyst: 1-acyl-sn-glycerol-3-phosphate acyltransferase alpha (AGPAT1)
4. Water + PA(i-20:0/i-16:0) => DG(i-20:0/i-16:0/0:0) + Phosphate; catalyst: Phosphatidate phosphatase LPIN1 (LPIN1)
5. DG(i-20:0/i-16:0/0:0) + Docosanoyl-CoA => Coenzyme A + TG(i-20:0/i-16:0/22:0); catalyst: Diacylglycerol O-acyltransferase 1 (DGAT1)

## Linked pathways
Glycolysis via Dihydroxyacetone phosphate

## Proteins
Glycerol-3-phosphate acyltransferase 1, mitochondrial (GPAM, Q9HCL2); Glycerol-3-phosphate dehydrogenase [NAD(+)], cytoplasmic (GPD1, P21695); 1-acyl-sn-glycerol-3-phosphate acyltransferase alpha (AGPAT1, Q99943); Diacylglycerol O-acyltransferase 1 (DGAT1, O75907); Phosphatidate phosphatase LPIN1 (LPIN1, Q14693)

## Metabolites
Coenzyme A; DG(i-20:0/i-16:0/0:0); Dihydroxyacetone phosphate; Docosanoyl-CoA; Glycerol 3-phosphate; Hydrogen Ion; Isoeicosanoyl-CoA; Isohexadecanoyl-CoA; LPA(i-20:0/0:0); NAD; NADH; PA(i-20:0/i-16:0); Phosphate; TG(i-20:0/i-16:0/22:0); Water

## References
PMID 18238778, PMID 21873652, PMID 16214399, PMID 8944226, PMID 24549054, PMID 7772607, PMID 14702039, PMID 17974005

Pathway: De Novo Triacylglycerol Biosynthesis TG(i-20:0/i-16:0/22:0) (SMP0040486, PW041390)